Path2Models BMID000000140355: Atrazine degradation
Organism: Escherichia coli (strain SMS-3-5 / SECEC)
1 reaction and 2 genes.
The model assigns no subsystems; reactions are grouped by the KEGG pathway of their KEGG reaction, so a group may be only a fragment of its pathway. Arrows are two-way because the pipeline did not curate directions.

- 3 H(+) + urea-1-carboxylate + H2O <=> 2 CO(2) + 2 NH4(+) in the intracellular. urea-1-carboxylate amidohydrolase (EC 3.5.1.54), encoded by MetaCyc_GHHB_724_MONOMER or MetaCyc_GHHB_725_MONOMER. KEGG R00005.